Amino sugar and nucleotide sugar metabolism in Saccharomyces cerevisiae S288C
Subsystem of The Consensus Genome-Scale Metabolic Model of Yeast (hongzhonglu/digital_cell_course), a genome-scale metabolic model of Saccharomyces cerevisiae S288C. It holds 6 reactions and 8 genes.

1. glucosamine-6-phosphate deaminase (r_0465)
   alpha-D-glucosamine 6-phosphate + H2O → ammonium + D-fructose 6-phosphate  (cytoplasm)
   Evidence: PMID 369615
   MetaNetX MNXR125024

2. N-acetylglucosamine-6-phosphate synthase (r_0760), EC 2.3.1.4
   acetyl-CoA + alpha-D-glucosamine 6-phosphate → CoA + H+ + N-acetyl-D-glucosamine 6-phosphate  (cytoplasm)
   Genes: GNA1
   Evidence: PMID 9867860
   KEGG R02058; MetaNetX MNXR95248
   Note: alternative MetaNetX ID MNXR124394 (PR #220) | rxnDirection curated (PR #227)

3. UDP-N-acetylglucosamine diphosphorylase (r_1069), EC 2.7.7.23
   H+ + N-acetyl-alpha-D-glucosamine 1-phosphate + UTP ⇌ diphosphate + UDP-N-acetyl-alpha-D-glucosamine  (cytoplasm)
   Genes: QRI1
   Evidence: PMID 16408321
   KEGG R00416; MetaNetX MNXR106519

4. chitin synthase (r_0272), EC 2.4.1.16
   UDP-N-acetyl-alpha-D-glucosamine → chitin + H+ + UDP  (cytoplasm)
   Genes: CHS3 or CHS2 or CHS1
   Evidence: PMID 16408321
   KEGG R02335; MetaNetX MNXR107446

5. NADH:ferricytochrome-b5 oxidoreductase (r_4196), EC 1.6.2.2
   NADH + 2 Ferricytochrome b5 ⇌ H+ + NAD + 2 Ferrocytochrome b5  (endoplasmic reticulum membrane)
   Genes: CBR1 or PGA3
   KEGG R00100; MetaNetX MNXR106388
   Note: added after new annotation (PR #142)

6. NADH-cytochrome b5 reductase 1 (EC 1.6.2.2) (Microsomal cytochrome b reductase) (P35) (r_4197)
   NADH + 2 Ferricytochrome b5 ⇌ H+ + NAD + 2 Ferrocytochrome b5  (mitochondrion)
   Genes: CBR1 or MCR1 or PGA3
   KEGG R00100; MetaNetX MNXR106388
   Note: added after new annotation (PR #142)

Genes: CHS3, CHS2, CHS1, GNA1, QRI1, CBR1, PGA3, MCR1